GCF_016697325.1 (pascalaldo/bigg_models_data): Phosphonate and phosphate metabolism
Organism: an organism or community that the file does not name
3 reactions and 4 genes.
The model file names no subsystems; reactions are grouped by the subsystem or pathway that their identifiers have in BiGG, VMH, KEGG or MetaCyc, so a group may be only a fragment of its pathway.

1. PHHL2
   Phosphonoacetaldehyde + H2O + H+ + NAD+ → NADH + Phosphonoacetate  (cytosol)
   Genes: CLOINNGCF_016697325_04050

2. PHHL
   H2O + Phosphonoacetate ⇌ Acetate + 3 H+ + Phosphate  (cytosol)

3. PHNO
   H2O + NAD+ + Phosphonate ⇌ 3 H+ + NADH + Phosphate  (cytosol)
   Genes: CLOINNGCF_016697325_17440 or CLOINNGCF_016697325_17450 or CLOINNGCF_016697325_17455